Glycerolipid metabolism in Pseudomonas luteola
Subsystem of 47886.11 (emmamglass/ProbioticsAndWomensHealth), a genome-scale metabolic model of Pseudomonas luteola. It holds 11 reactions and 16 genes.
The model file names no subsystems; reactions are grouped by the subsystem or pathway that their identifiers have in BiGG, VMH, KEGG or MetaCyc, so a group may be only a fragment of its pathway.
Identifiers like rrz:CS378_05460 are KEGG genes, often of other species, which seem to stand in for this genome's matching genes.

reaction | equation | compartment | EC | gene rule | PMID
Triacylglycerol acylhydrolase | Triglyceride + H2O ⇌ 1,2-Diacyl-sn-glycerol + H+ + Fatty acid | cytosol | 3.1.1.3 | rrz:CS378_05460 or plul:FOB45_09185 | -
D-Glyceraldehyde:Nad+ Oxidoreductase | D-Glyceraldehyde + H2O + NAD → NADH + 2 H+ + Glycerate | cytosol | 1.2.1.3 | plul:FOB45_07640 or sld:T261_0279 or plul:FOB45_26515 | -
Diglucosyl diacylglycerol synthase | Glcbeta1->3acyl2Gro + UDP-glucose ⇌ Diglucosyl-diacylglycerol + UDP | cytosol | 2.4.1.-, 2.4.1.315 | mko:MKLM6_1824 | -
Phosphatidylglycerol:Membrane-Derived-Oligosaccharide-D-Glucose Glycerophosphotransferase | Phosphatidylglycerol + Diglucosyl-diacylglycerol ⇌ Glycerophosphoglycoglycerolipid + 1,2-Diacyl-sn-glycerol | cytosol | 2.7.8.20 | paee:R70331_25925 | -
UDPglucose:1,2-diacylglycerol 3-D-glucosyltransferase | 1,2-Diacyl-sn-glycerol + UDP-glucose ⇌ Glcbeta1->3acyl2Gro + UDP | cytosol | 2.4.1.157, 2.4.1.336 | mko:MKLM6_1824 | -
Diacylglycerol Acylhydrolase | H2O + 1,2-Diacyl-sn-glycerol ⇌ Glyceride + Carboxylic acid + H+ | cytosol | 3.1.1.3, 3.1.1.79 | rrz:CS378_05460 or plul:FOB45_09185 | -
Monoacylglycerol Acylhydrolase | H2O + Glyceride ⇌ Carboxylic acid + H+ + Glycerol | cytosol | 3.1.1.23, 3.1.1.79 | nbr:O3I_011180 or spoi:IMCC21906_03046 | -
ATP:glycerol 3-phosphotransferase | ATP + Glycerol ⇌ ADP + H+ + Glycerol-3-phosphate | cytosol | 2.7.1.30 | plul:FOB45_11545 | -
Sn-Glycerol-3-Phosphate Phosphohydrolase | Glycerol-3-phosphate + H2O → Glycerol + Phosphate | cytosol | 3.1.3.21 | mhos:CXR34_07240 | -
Glycerol:Nad+ 2-Oxidoreductase | NAD + Glycerol ⇌ Glycerone + NADH + H+ | cytosol | 1.1.1.6 | azz:DEW08_14200 | -
ATP:1,2-diacylglycerol 3-phosphotransferase | ATP + 1,2-Diacyl-sn-glycerol ⇌ ADP + H+ + 1,2-diacyl-sn-glycerol 3-phosphate | cytosol | 2.7.1.107 | plul:FOB45_19555 or abac:LuPra_03980 or plul:FOB45_19845 or ppd:Ppro_2747 | -